One subsystem of carve_Btheta (inestm28/BioinformaticsDissertation2022), a genome-scale metabolic model of an organism or community that the file does not name: 33 reactions and 1 gene.
The model file names no subsystems; reactions are grouped by the subsystem or pathway that their identifiers have in BiGG, VMH, KEGG or MetaCyc, so a group may be only a fragment of its pathway.

- (R)-3-Hydroxyoctanoyl-[acyl-carrier protein] + CoA ⇌ Acyl carrier protein + (R)-Hydroxyoctanoyl-CoA in the cytosol. 3 Hydroxyacyl ACPCoA Transacylase, no gene assigned. MetaNetX MNXR94875.
- (R)-Hydroxyoctanoyl-CoA ⇌ H2O + Trans-Oct-2-enoyl-CoA in the cytosol. 3 hydroxyacyl Coa dehydratase   3R  3 hydroxyoctanoyl CoA, encoded by WP_004301986.1.
- 3 Hydroxy 4Z decenic acid + ATP + CoA → 3 Hydroxy 4Z decenoyl CoA + AMP + Diphosphate in the cytosol. R 3 Hydroxyacid Acyl CoA Synthetase  C101, no gene assigned.
- 3 Hydroxy 4Z decenoyl CoA ⇌ 2 trans 4 cis decadienoyl CoA + H2O in the cytosol. 3 hydroxyacyl Coa dehydratase   R  3 hydroxy  4Z  decenyl CoA, encoded by WP_004301986.1.
- 3 Hydroxynonanoyl CoA ⇌ H2O + Nona 2 enoyl CoA in the cytosol. 3 hydroxyacyl Coa dehydratase   3R  3 hydroxynonanoyl CoA, encoded by WP_004301986.1.
- 3 Hydroxyphenyldecanoyl CoA ⇌ H2O + Phenyl deca 2 enoyl CoA in the cytosol. 3 hydroxyacyl Coa dehydratase   3R  3 hydroxyphenyldecanoyl CoA, encoded by WP_004301986.1.
- 3 Hydroxyphenylnonanoyl CoA ⇌ H2O + Phenyl nona 2 enoyl CoA in the cytosol. 3 hydroxyacyl Coa dehydratase   3R  3 hydroxyphenylnonanoyl CoA, encoded by WP_004301986.1.
- 3 Hydroxyphenylhexanoyl CoA ⇌ H2O + Phenyl hexa 2 enoyl CoA in the cytosol. 3 hydroxyacyl Coa dehydratase   3R  3 hydroxyphenylhexanoyl CoA, encoded by WP_004301986.1.
- 3 Hydroxyphenylpentanoyl CoA ⇌ H2O + Phenyl pent 2 enoyl CoA in the cytosol. 3 hydroxyacyl Coa dehydratase   3R  3 hydroxyphenylpentanoyl CoA, encoded by WP_004301986.1.
- 3 Hydroxyphenylbutanoyl CoA ⇌ H2O + 4 Phenyl but 2 enoyl CoA in the cytosol. 3 hydroxyacyl Coa dehydratase   3R  3 hydroxyphenylbutanoyl CoA, encoded by WP_004301986.1.
- 3 Hydroxy 6 acetylthiohexanoyl CoA ⇌ 6 acetylthiohex 2 enoyl CoA + H2O in the cytosol. 3 hydroxyacyl Coa dehydratase   3R  3 hydroxy 6 acetylthiohexanoyl CoA, encoded by WP_004301986.1.
- (R)-Hydroxyhexanoyl-CoA ⇌ H2O + Trans-Hex-2-enoyl-CoA in the cytosol. 3 hydroxyacyl Coa dehydratase   3R  3 hydroxyhexanoyl CoA, encoded by WP_004301986.1.
- 3 Hydroxy 4 acetylthiobutanyl CoA ⇌ 4 acetylthiobut 2 enoyl CoA + H2O in the cytosol. 3 hydroxyacyl Coa dehydratase   3R  3 hydroxy 4 acetylthiobutanoyl CoA, encoded by WP_004301986.1.
- (R)-3-hydroxy-cis-myristol-7-eoyl-CoA ⇌ H2O + Trans cis tetradeca 2 7 dienoyl CoA in the cytosol. 3 hydroxyacyl Coa dehydratase   3R  3 hydroxy  7Z  tetradecenyl CoA, encoded by WP_004301986.1.
- (R)-Hydroxydodecanoyl-5-en-CoA ⇌ Trans cis dodedeca 2 5 dienoyl CoA + H2O in the cytosol. 3 hydroxyacyl Coa dehydratase   3R  3 hydroxy  5Z  dodedecenyl CoA, encoded by WP_004301986.1.
- 3 hydroxy 5Z tetradecenyl CoA ⇌ H2O + Trans cis tetradeca 2 5 dienoyl CoA in the cytosol. 3 hydroxyacyl Coa dehydratase   3R  3 hydroxy  5Z  tetradecenyl CoA, encoded by WP_004301986.1.
- 3 hydroxy 5Z 8Z tetradecedienyl CoA ⇌ H2O + Trans cis cis tetradec 2 5 8 trienoyl CoA in the cytosol. 3 hydroxyacyl Coa dehydratase   3R  3 hydroxy 5Z 8Z  tetradecedienyl CoA, encoded by WP_004301986.1.
- 3 hydroxy 6Z dodedecenyl CoA ⇌ Trans cis dodedec 2 6 dienoyl CoA + H2O in the cytosol. 3 hydroxyacyl Coa dehydratase   R  3 hydroxy  6Z  dodedecenyl CoA, encoded by WP_004301986.1.
- (R)-Hydroxydecanoyl-CoA ⇌ Trans-Dec-2-enoyl-CoA + H2O in the cytosol. 3 hydroxyacyl Coa dehydratase   3R  3 hydroxydecanoyl CoA, encoded by WP_004301986.1.
- (R)-3-Hydroxydodecanoyl-CoA ⇌ Trans-Dodec-2-enoyl-CoA + H2O in the cytosol. 3 hydroxyacyl Coa dehydratase   3R  3 hydroxydodecanoyl CoA, encoded by WP_004301986.1.
- (R)-3-hydroxytetradecanoyl-coa ⇌ H2O + Trans-Tetradec-2-enoyl-CoA in the cytosol. 3 hydroxyacyl Coa dehydratase   3R  3 hydroxytetradecanoyl CoA, encoded by WP_004301986.1.
- 3 Hydroxyhexadecanoyl CoA ⇌ H2O + Trans-Hexadec-2-enoyl-CoA in the cytosol. 3 hydroxyacyl Coa dehydratase   3R  3 hydroxyhexadecanoyl CoA, encoded by WP_004301986.1.
- 3 Hydroxpypentoyl CoA ⇌ H2O + Pent-2-enoyl-CoA in the cytosol. 3 hydroxyacyl Coa dehydratase   3R  3 hydroxypentanoyl CoA, encoded by WP_004301986.1.
- 3 Hydroxyheptanoyl CoA ⇌ H2O + Hep 2 enoyl CoA in the cytosol. 3 hydroxyacyl Coa dehydratase   3R  3 hydroxyheptanoyl CoA, encoded by WP_004301986.1.
- (R)-Hydroxydecanoyl-CoA + H2O → 3 hydroxydecanoic acid + CoA + H+ in the cytosol. R hydroxy acyl CoA thioesterase  C100, no gene assigned.
- 3 Hydroxpypentoyl CoA + H2O → 3 Hydroxypentanoic acid + CoA + H+ in the cytosol. R hydroxy acyl CoA thioesterase  C50, no gene assigned.
- (R)-Hydroxyhexanoyl-CoA + H2O → 3 hydroxyhexanoic acid + CoA + H+ in the cytosol. R hydroxy acyl CoA thioesterase  C60, no gene assigned.
- 3 Hydroxyphenylpentanoyl CoA + H2O → 3 Hydroxy 5 phenylpentanoic acic + CoA + H+ in the cytosol. R hydroxy phenyl acyl CoA thioesterase  Phenyl C50, no gene assigned.
- 3 Hydroxyphenylhexanoyl CoA + H2O → 3 Hydroxy 6 phenylhexanoic acid + CoA + H+ in the cytosol. R hydroxy phenyl acyl CoA thioesterase  Phenyl C60, no gene assigned.
- 3 Oxophenylheptanoyl CoA + H+ + NADPH ⇌ 3 Hydroxyphenylheptanoyl CoA + NADP+ in the cytosol. R  Hydroxyacyl CoANADP oxidoreductase, no gene assigned.
- 3 Hydroxyphenylheptanoyl CoA ⇌ H2O + Phenyl hepta 2 enoyl CoA in the cytosol. 3 hydroxyacyl Coa dehydratase   3R  3 hydroxyphenylheptanoyl CoA, encoded by WP_004301986.1.
- 3 Oxophenyloctanoyl CoA + H+ + NADPH ⇌ 3 Hydroxyphenyloctanoyl CoA + NADP+ in the cytosol. R  Hydroxyacyl CoANADP oxidoreductase, no gene assigned.
- 3 Hydroxyphenyloctanoyl CoA ⇌ H2O + Phenyl octa 2 enoyl CoA in the cytosol. 3 hydroxyacyl Coa dehydratase   3R  3 hydroxyphenyloctanoyl CoA, encoded by WP_004301986.1.

Subsystem: PHAs Metabolism